One subsystem of AGORA2 Escherichia coli KTE133, a genome-scale metabolic model of Escherichia coli KTE133, version 2.01: 15 reactions and 23 genes.

- S-Alkyl-L-cysteine S-oxide <-> 2-aminoacrylic acid + Alkyl sulfenate in the cytosol. S-Alkyl-L-cysteine S-oxide alkyl-sulfenate-lyase, encoded by WP_001314161.1 or WIW_RS07820.
- Menaquinol 8 + Phosphoadenosine phosphosulfate -> 2 H+ + Menaquinone 8 + adenosine 3,5-bismonophosphate(4-) + Sulfite in the cytosol. Adenosine phosphosulfate reductase (Menaquinol) (EC 1.8.4.8), encoded by 1169386.3.2853_12.peg.
- alpha-D-Glucosyl-1,6-alpha-D-glucosyl-1,6-alpha-D-glucosyl-1,3-1-O- alkyl-2-O-acylglycerol + Phosphoadenosine phosphosulfate <-> 6-Sulfo-alpha-D-glucosyl-1,6-alpha-D-glucosyl-1,6-alpha-D-glucosyl- 1,3-1-O-alkyl-2-O-acylglycerol + H+ + adenosine 3,5-bismonophosphate(4-) in the cytosol. 3-Phosphoadenylylsulfate:triglucosyl-1-O-alkyl-2-O-acylglycerol 6-sulfotransferase, encoded by WP_000459865.1.
- 5 H+ + 3 NADPH + Sulfite -> 3 H2O + Hydrogen sulfide + 3 NADP+ in the cytosol. sulfite reductase (NADPH2) (EC 1.8.1.2), encoded by 1169386.3.2854_14.peg or 1169386.3.2855_15.peg.
- 2 Reduced glutathione + thiosulfate(2-) <-> Oxidized glutathione + Hydrogen sulfide + Sulfite in the cytosol. Thiosulfate thiol sulfurtransferase, encoded by WP_000144575.1. MetaNetX MNXR84885.
- hydrogen cyanide + thiosulfate(2-) <-> H+ + Sulfite + thiocyanate in the cytosol. Thiosulfate Sulfurtransferase (EC 2.8.1.1), encoded by WIW_RS05745. MetaNetX MNXR68599.
- 2 Aryl thiol + Hydroperoxide <-> H2O + alcohol + Oxidized thiol-containing reductant (R-S-S-R) in the cytosol. thiol-containing-reductant:hydroperoxide oxidoreductase, encoded by WP_001068682.1.
- Acetoacetate + Coenzyme M + NADP+ <-> CO2 + NADPH + 2-(2-Oxopropylthio)ethanesulfonate in the cytosol. 2-mercaptoethanesulfonate,acetoacetate:NADP+ oxidoreductase, encoded by WP_000537432.1.
- H2O + S-Methyl-3-phospho-1-thio-D-glycerate <-> H+ + S-Methyl-1-thio-D-glycerate + phosphate in the cytosol. S-Methyl-3-phospho-1-thio-D-glycerate phosphohydrolase, encoded by WIW_RS05940 or WP_001031712.1.
- phosphate + Sulfoacetaldehyde -> Acetyl phosphate + H+ + Sulfite in the cytosol. Sulfoacetaldehyde acetyltransferase (EC 2.3.3.15), encoded by WP_001285889.1 or WIW_RS20850.
- ATP + GTP + H2O + sulfate -> 5-adenylyl sulfate(2-) + GDP + phosphate + Diphosphate in the cytosol. Sulfate adenyltransferase (EC 2.7.7.4), encoded by WIW_RS09315 and (WIW_RS09310 or WP_000372392.1). MetaNetX MNXR69878.
- 2-Oxoglutarate + O2 + Taurine -> Aminoacetaldehyde + CO2 + H+ + Sulfite + Succinate in the cytosol. Taurine dioxygenase (EC 1.14.11.17), encoded by WIW_RS20750. MetaNetX MNXR69939.
- Reduced FMN + O2 + Taurine -> Aminoacetaldehyde + FMN + H2O + H+ + Sulfite in the cytosol. FMN-dependent monooxygenase taurine, encoded by WP_000055976.1 or WIW_RS17995. MetaNetX MNXR82821.
- H2O + Phosphoadenosine phosphosulfate + Reduced thioredoxin -> AMP + 2 H+ + phosphate + Sulfite + Oxidized thioredoxin in the cytosol. AMP,sulfite:thioredoxin-disulfide oxidoreductase(adenosine-5-phosphosulfate-forming) (EC 1.8.4.10), encoded by WIW_RS09295 and unknown gene. MetaNetX MNXR81713.
- H+ + NADPH + Oxidized thioredoxin <-> NADP+ + Reduced thioredoxin in the cytosol. Thioredoxin reductase (EC 1.8.1.9), encoded by WP_001182766.1 or WIW_RS18210. MetaNetX MNXR84310.

Subsystem: Sulfur metabolism